Butanoate metabolism in an organism or community that the file does not name
Subsystem of lane821s003036_shovill (franciscozorrilla/soil_auxo), a genome-scale metabolic model of an organism or community that the file does not name. It holds 5 reactions and 2 genes.
The model file names no subsystems; reactions are grouped by the subsystem or pathway that their identifiers have in BiGG, VMH, KEGG or MetaCyc, so a group may be only a fragment of its pathway.

reaction | equation | compartment | EC | gene rule | PMID
Butyryl-coA reductase (NADH) | Butanoyl-CoA + H+ + NADH => Butanal + CoA + NAD+ | cytosol | 1.2.1.10, 1.2.1.57, 1.2.1.87 | contig00001_990 | -
HCO3 equilibration reaction | CO2 + H2O <=> H+ + Bicarbonate | cytosol | 4.2.1.1 | none (spontaneous) | -
Acetoin dehydrogenase | R Acetoin + NAD+ => Diacetyl + H+ + NADH | cytosol | 1.1.1.303 | contig00003_29 | -
ACTD_1 | Diacetyl + NADH + H+ => R Acetoin + NAD+ | cytosol | - | - | -
Acetoin dehydrogenase | R Acetoin + NADP+ => Diacetyl + H+ + NADPH | cytosol | - | contig00003_29 | -